adenine and adenosine salvage II in an organism or community that the file does not name
Subsystem of F_prausnitzii_A2165 (cumbof/muODE), a genome-scale metabolic model of an organism or community that the file does not name. It holds 6 reactions and 2 genes.

1. Adenosine ribohydrolase (rxn00927_c0), EC 3.2.2.1
   H2O + Adenosine => Adenine + D-Ribose  (cytosol)
   Genes: CP022479_1_1999

2. AMP:diphosphate phospho-D-ribosyltransferase (rxn00139_c0), EC 2.4.2.8
   PRPP + Adenine => PPi + H+ + AMP  (cytosol)
   Genes: CP022479_1_2792

3. Adenosine ribohydrolase (rxn15162_c0), EC 3.2.2.1
   H2O + Adenosine <=> Adenine + beta-D-Ribofuranose  (cytosol)
   Genes: CP022479_1_1999

4. GMP:diphosphate 5-phospho-alpha-D-ribosyltransferase (rxn00915_c0), EC 2.4.2.22
   PRPP + Guanine => PPi + H+ + GMP  (cytosol)
   Genes: CP022479_1_2792

5. 1-(5'-Phosphoribosyl)-5-amino-4-imidazolecarboxamide:pyrophosphate phosphoribosyltransferase (rxn03039_c0), EC 2.4.2.7
   PRPP + 5-Amino-4-imidazolecarboxyamide => PPi + H+ + AICAR  (cytosol)

6. adenine phosphoribosyltransferase (rxn12778_c0), EC 2.4.2.7
   PPi + H+ + AICAR <=> PRPP + C04051  (cytosol)